iPfu, Genome-scale metabolic model of Pyrococcus furiosus Strain DSM 3638 (zhanglab/GEM-iPfu): "Threonine and Lysine Metabolism"
Organism: an organism or community that the file does not name
3 reactions and 4 genes.

1. L-Lysine:omega-aminotransferase (LysAT), EC 2.6.1.13
   L-Lysine (lys-L) + 2-Oxoadipate <=> L-2-Aminoadipate + L-2-Aminoadipate 6-semialdehyde  (cytosol)
   Genes: PF1421
   Evidence: PMID 29352105

2. L-lysine:tRNALys ligase (AMP-forming), EC 6.1.1.6
   ATP + L-Lysine (lys-L) + tRNA(Lys) <=> Diphosphate + AMP + L-Lysine-tRNA (Lys)  (cytosol)
   Genes: PF0135 or PF0869

3. L-Threonine:tRNA(Thr) ligase (AMP-forming), EC 6.1.1.3
   ATP + L-Threonine (Thr-L) + tRNA(Thr) <=> Diphosphate + AMP + L-Threonyl-tRNA(Thr)  (cytosol)
   Genes: PF1351